Histidine metabolism in Neisseria sicca 4320
Subsystem of AGORA2 Neisseria sicca 4320, a genome-scale metabolic model of Neisseria sicca 4320, version 2.01. It holds 11 reactions and 13 genes.
Reactions are grouped by the subsystem they have in other AGORA2 strains.

1. ATP phosphoribosyltransferase, EC 2.4.2.17
   ATP + 5-Phospho-alpha-D-ribose 1-diphosphate => Diphosphate + 1-(5-Phosphoribosyl)-ATP  (cytoplasm)
   Genes: NSCA4_RS0110170 or (NSCA4_RS0106800 and unknown gene)

2. phosphoribosyl-ATP pyrophosphatase, EC 3.6.1.31
   H2O + 1-(5-Phosphoribosyl)-ATP => H+ + Diphosphate + 1-(5-Phosphoribosyl)-AMP  (cytoplasm)
   Genes: NSCA4_RS0108000 and NSCA4_RS0107995

3. phosphoribosyl-AMP cyclohydrolase, EC 3.5.4.19
   H2O + 1-(5-Phosphoribosyl)-AMP => 1-(5-Phosphoribosyl)-5-[(5-phosphoribosylamino)methylideneamino]imidazole-4-carboxamide  (cytoplasm)
   Genes: NSCA4_RS0108000 and NSCA4_RS0107995

4. 1-(5-phosphoribosyl)-5-[(5-phosphoribosylamino)methylideneamino)imidazole-4-carboxamide isomerase, EC 5.3.1.16
   1-(5-Phosphoribosyl)-5-[(5-phosphoribosylamino)methylideneamino]imidazole-4-carboxamide <=> 5-[(5-phospho-1-deoxyribulos-1-ylamino)methylideneamino]-1-(5-phosphoribosyl)imidazole-4-carboxamide  (cytoplasm)
   Genes: NSCA4_RS0108015

5. Imidazole-glycerol-3-phosphate synthase, EC 2.4.2.-
   L-glutamine + 5-[(5-phospho-1-deoxyribulos-1-ylamino)methylideneamino]-1-(5-phosphoribosyl)imidazole-4-carboxamide => 5-Amino-1-(5-Phospho-D-ribosyl)imidazole-4-carboxamide + D-erythro-1-(Imidazol-4-yl)glycerol 3-phosphate + L-glutamate + H+  (cytoplasm)
   Genes: NSCA4_RS0108005 and NSCA4_RS0108020

6. imidazoleglycerol-phosphate dehydratase, EC 4.2.1.19
   D-erythro-1-(Imidazol-4-yl)glycerol 3-phosphate => H2O + 3-(Imidazol-4-yl)-2-oxopropyl phosphate  (cytoplasm)
   Genes: NSCA4_RS0111145

7. Histidinol-phosphate aminotransferase (EC 2.6.1.9)
   2-Oxoglutarate + L-Histidinol phosphate <=> L-glutamate + 3-(Imidazol-4-yl)-2-oxopropyl phosphate  (cytoplasm)
   Genes: NSCA4_RS0111140 and unknown gene

8. histidinol-phosphatase, EC 3.1.3.15
   H2O + L-Histidinol phosphate => L-Histidinol + phosphate  (cytoplasm)
   Genes: NSCA4_RS0105220

9. L-histidinol:NAD+ oxidoreductase
   L-Histidinol + NAD+ <=> H+ + L-Histidinal + NADH  (cytoplasm)
   Genes: NSCA4_RS0110180

10. L-histidinal:NAD+ oxidoreductase
   H2O + L-Histidinal + NAD+ => 2 H+ + L-histidine + NADH  (cytoplasm)
   Genes: NSCA4_RS0110180

11. Imidazole Acetaldeyde Dehydrogenase, EC 1.2.1.3
   H2O + imidazole-4-acetaldehyde + NAD+ => 2 H+ + imidazol-4-ylacetate + NADH  (cytoplasm)
   Genes: NSCA4_RS0106140 or NSCA4_RS0102995

Genes: NSCA4_RS0110170, NSCA4_RS0106800, NSCA4_RS0110180, NSCA4_RS0105220, NSCA4_RS0111140, NSCA4_RS0108005, NSCA4_RS0108020, NSCA4_RS0111145, NSCA4_RS0106140, NSCA4_RS0102995, NSCA4_RS0108000, NSCA4_RS0107995, NSCA4_RS0108015